AGORA2 Streptococcus agalactiae 2603V R: Thiamine metabolism
Organism: Streptococcus agalactiae 2603V R
10 reactions and 16 genes.

- Adenylyl-[ThiS protein] + S-sulfanylcysteine-[IscS protein] + NADPH ⇌ AMP + HS-[IscS protein] + NADP+ + Thiocarboxy-[ThiS protein] in the cytosol. tRNA uracil 4-sulfurtransferase, encoded by 208435.3.1380_21.peg.
- ATP + L-cysteine + 1-deoxy-D-xylulose 5-phosphate + L-tyrosine → 4-Hydroxy-benzyl alcohol + 4-Methyl-5-(2-phosphoethyl)-thiazole + L-alanine + AMP + CO2 + H2O + H+ + Diphosphate in the cytosol. thiazole phosphate synthesis, encoded by (NP_688107.1 or SAG1098 or NP_688371.1) and unknown genes and NP_688370.1. MetaNetX MNXR69971.
- 2-Methyl-4-amino-5-hydroxymethylpyrimidine diphosphate + 4-Methyl-5-(2-phosphoethyl)-thiazole + H+ → Diphosphate + Thiamin monophosphate in the cytosol. thiamine-phosphate diphosphorylase (EC 2.5.1.3), encoded by SAG0842. MetaNetX MNXR55960.
- ATP + Thiamin monophosphate → ADP + Thiamine diphosphate in the cytosol. thiamine-phosphate kinase (EC 2.7.4.16), encoded by SAG1324 or NP_688322.1.
- 2-Methyl-4-amino-5-hydroxymethylpyrimidine diphosphate + 4-Methyl-5-[2-(phosphonooxy)ethyl]-1,3-thiazole-2-carboxylate + 2 H+ ⇌ CO2 + Diphosphate + Thiamin monophosphate in the cytosol. Thiamine-phosphate diphosphorylase, encoded by 208435.3.848_5.peg.
- ATP + Thiamin → AMP + H+ + Thiamine diphosphate in the cytosol. Thiamin Pyrophosphokinase (Ec 2.7.6.2), encoded by SAG1775. KEGG R00619; MetaNetX MNXR104886.
- H2O + Thiamin → 4-Amino-5-hydroxymethyl-2-methylpyrimidine + 4-Methyl-5-(2-hydroxyethyl)-thiazole + H+ in the cytosol. thiaminase (EC 3.5.99.2), encoded by SAG0839 or SAG0799. MetaNetX MNXR5106.
- 4-Amino-5-hydroxymethyl-2-methylpyrimidine + ATP → 4-Amino-2-methyl-5-phosphomethylpyrimidine + ADP + H+ in the cytosol. hydroxymethylpyrimidine kinase (ATP) (EC 2.7.1.49), encoded by SAG0840. MetaNetX MNXR2985.
- 4-Amino-2-methyl-5-phosphomethylpyrimidine + ATP → 2-Methyl-4-amino-5-hydroxymethylpyrimidine diphosphate + ADP in the cytosol. phosphomethylpyrimidine kinase (EC 2.7.4.7), encoded by 208435.3.846_18.peg. MetaNetX MNXR69768.
- 4-Methyl-5-(2-hydroxyethyl)-thiazole + ATP → 4-Methyl-5-(2-phosphoethyl)-thiazole + ADP + H+ in the cytosol. hydroxyethylthiazole kinase (EC 2.7.1.50), encoded by NP_687856.1 or SAG0841. MetaNetX MNXR2946.

Genes: NP_687856.1, SAG0841, SAG0840, 208435.3.846_18.peg, 208435.3.1380_21.peg, NP_688107.1, SAG1098, NP_688371.1, NP_688370.1, SAG1775, SAG0839, SAG0799, SAG1324, NP_688322.1, SAG0842, 208435.3.848_5.peg